AGORA2 Enterococcus faecium C68: Others
Organism: Enterococcus faecium C68
3 reactions and 6 genes.

- H2O + Trimetaphosphate <-> H+ + triphosphate(5-) in the cytosol. Trimetaphosphate hydrolase, encoded by E6A31_RS12765 [WP_002287450.1].
- ATP + Dephospho-CoA + H+ <-> Adenine + 2-(5-triphosphoribosyl)-3-dephospho-CoA in the cytosol. triphosphoribosyl-dephospho-CoA synthase, encoded by upp [WP_002294095.1] or EFXG_RS12340 or WP_002289038.1 or EFXG_RS07015.
- H2O + Peptide-L-methionine + Oxidized thioredoxin <-> Peptide-L-methionine (R)-S-oxide + Reduced thioredoxin in the cytosol. Peptide-methionine thioredoxin-disulfide S-oxidoreductase, encoded by EFXG_RS01860.

Genes: E6A31_RS12765, upp, EFXG_RS12340, WP_002289038.1, EFXG_RS07015, EFXG_RS01860